One subsystem of blankName (QuantitativeBiology/ai-hackathon-humangem), a genome-scale metabolic model of Homo sapiens: 34 reactions and 10 genes.

reaction | equation | compartment | EC | gene rule | PMID
calciol,NADPH-hemoprotein reductase:oxygen oxidoreductase (25-hydroxylating) | H+ + NADPH + O2 + vitamin D3 => calcidiol + H2O + NADP+ | mitochondria | 1.14.13.- | CYP2E1 or CYP27A1 | 7937829
MAR02130 | 23s,25-dihydroxyvitamin D3 + H2O + NADP+ <=> calcidiol + H+ + NADPH + O2 | mitochondria | 1.14.13.- | COQ6 or CYP2E1 or CYP4V2 | 11012668
MAR02138 | calcidiol + H+ + NADPH + O2 => (24R)-24,25-dihydroxycalciol + H2O + NADP+ | mitochondria | 1.14.13.126 | CYP24A1 | 12466393, 12485911
MAR02140 | (24R)-24,25-dihydroxycalciol + H+ + NADH + O2 => calcitetrol + H2O + NAD+ | mitochondria | 1.14.13.126 | CYP24A1 | -
MAR02143 | calcitetrol + H+ + NADPH + O2 => 24-oxo-1alpha,25-dihydroxyvitamin D3 + 2 H2O + NADP+ | mitochondria | 1.14.13.- | COQ6 or CYP2E1 or CYP4V2 | -
MAR02145 | 24-oxo-1alpha,25-dihydroxyvitamin D3 + H+ + NADPH + O2 => 24-oxo-1alpha,23,25-trihydroxyvitamin D3 + H2O + NADP+ | mitochondria | 1.14.13.- | COQ6 or CYP2E1 or CYP4V2 | 11012668
MAR08006 | (24R)-24,25-dihydroxycalciol + H+ + NADPH + O2 => calcitetrol + H2O + NADP+ | mitochondria | - | - | -
MAR02767 | (24R)-24,25-dihydroxycalciol + H+ + NADH + O2 => 23S,25,26-trihydroxyvitamin D3 + H2O + NAD+ | mitochondria | 3.4.24.16 | CYP24A1 | 11012668
MAR02134 | 23S,25,26-trihydroxyvitamin D3 + O2 => 25-hydroxyvitamin D3-26,23-lactol + H2O2 | mitochondria | 1.14.13.- | COQ6 or CYP2E1 or CYP4V2 | 11012668
MAR02136 | 25-hydroxyvitamin D3-26,23-lactol + O2 => 25-hydroxyvitamin D3-26,23-lactone + H2O2 | mitochondria | 1.14.13.- | COQ6 or CYP2E1 or CYP4V2 | 11012668
calcidiol,adrenodoxin:oxygen oxidoreductase (1-hydroxylating) | calcidiol + H+ + NADPH + O2 => calcitriol + H2O + NADP+ | mitochondria | - | LRP2 and CUBN and CYP27B1 and GC | -
MAR02132 | 23s,25-dihydroxyvitamin D3 + H+ + NADH + O2 => 23S,25,26-trihydroxyvitamin D3 + H2O + NAD+ | mitochondria | 1.14.13.- | COQ6 or CYP2E1 or CYP4V2 | 11012668
MAR07996 | H+ + NADPH + O2 + vitamin D2 => 25-hydroxyvitamin D2 + H2O + NADP+ | mitochondria | 1.14.13.15 | CYP27A1 | -
MAR07999 | 25-hydroxyvitamin D2 + H+ + NADPH + O2 => 24R,25-dihyoxyvitamin D2 + H2O + NADP+ | mitochondria | 1.14.13.126 | CYP24A1 | -
MAR08003 | 24R,25-dihyoxyvitamin D2 + H+ + NADPH + O2 => 1-alpha,24R,25-trihydroxyvitamin D2 + H2O + NADP+ | mitochondria | - | - | -
MAR08004 | 25-hydroxyvitamin D2 + H+ + NADPH + O2 => 1-alpha,25-dihydroxyvitamin D2 + H2O + NADP+ | mitochondria | - | LRP2 and CUBN and CYP27B1 and GC | -
MAR08005 | 1-alpha,25-dihydroxyvitamin D2 + H+ + NADPH + O2 => 1-alpha,24R,25-trihydroxyvitamin D2 + H2O + NADP+ | mitochondria | - | - | -
MAR08012 | lumisterol 3 <=> previtamin D3 | cytosol | - | - | -
MAR08011 | previtamin D3 <=> provitamin D3 | cytosol | - | - | -
MAR02114 | provitamin D3 => vitamin D3 | cytosol | - | - | -
calciol,NADPH-hemoprotein reductase:oxygen oxidoreductase (25-hydroxylating) | H+ + NADPH + O2 + vitamin D3 => calcidiol + H2O + NADP+ | cytosol | 1.14.13.159 | CYP2R1 | 15465040, 7937829
calcidiol,adrenodoxin:oxygen oxidoreductase (1-hydroxylating) | calcidiol + H+ + NADPH + O2 => calcitriol + H2O + NADP+ | cytosol | 1.14.13.13 | LRP2 and CUBN and CYP27B1 and GC | 11856765, 12855575
MAR02129 | calcidiol + H+ + NADPH + O2 => 23s,25-dihydroxyvitamin D3 + H2O + NADP+ | cytosol | 1.14.13.- | COQ6 or CYP2E1 or CYP4V2 | 11012668
MAR02131 | 23s,25-dihydroxyvitamin D3 + H+ + NADH + O2 => 23S,25,26-trihydroxyvitamin D3 + H2O + NAD+ | cytosol | 1.14.13.- | COQ6 or CYP2E1 or CYP4V2 | 11012668
MAR02133 | 23S,25,26-trihydroxyvitamin D3 + O2 => 25-hydroxyvitamin D3-26,23-lactol + H2O2 | cytosol | 1.14.13.- | COQ6 or CYP2E1 or CYP4V2 | 11012668
MAR02135 | 25-hydroxyvitamin D3-26,23-lactol + O2 => 25-hydroxyvitamin D3-26,23-lactone + H2O2 | cytosol | 1.14.13.- | COQ6 or CYP2E1 or CYP4V2 | 11012668
MAR02137 | calcidiol + H+ + NADPH + O2 => (24R)-24,25-dihydroxycalciol + H2O + NADP+ | cytosol | 1.14.13.126 | CYP24A1 | 12466393, 12485911
MAR02139 | (24R)-24,25-dihydroxycalciol + H+ + NADH + O2 => calcitetrol + H2O + NAD+ | cytosol | 1.14.13.126 | CYP24A1 | -
MAR02142 | calcitetrol + H+ + NADPH + O2 => 24-oxo-1alpha,25-dihydroxyvitamin D3 + 2 H2O + NADP+ | cytosol | 1.14.13.- | COQ6 or CYP2E1 or CYP4V2 | -
MAR02144 | 24-oxo-1alpha,25-dihydroxyvitamin D3 + H+ + NADPH + O2 => 24-oxo-1alpha,23,25-trihydroxyvitamin D3 + H2O + NADP+ | cytosol | 1.14.13.- | COQ6 or CYP2E1 or CYP4V2 | 11012668
MAR08014 | previtamin D3 <=> vitamin D3 | cytosol | - | - | -
MAR08013 | previtamin D3 <=> tachysterol 3 | cytosol | - | - | -
MAR03435 | NADPH + O2 + 24,25,26,27-Tetranor-23-Oxo-Hydroxyvitamin D3 => calcitroic acid + H2O + NADP+ | cytosol | 2.3.1.16 | - | 11012668
MAR03436 | NADPH + O2 + 24,25,26,27-Tetranor-23-Oxo-Hydroxyvitamin D3 => calcitroic acid + H2O + NADP+ | mitochondria | - | CYP24A1 | 11012668

Genes: CYP2R1, CYP2E1, CYP27A1, LRP2, CUBN, CYP27B1, GC, COQ6, CYP4V2, CYP24A1

Subsystem: Vitamin D metabolism